Glycolysis/gluconeogenesis in Stenotrophomonas maltophilia ISMMS3
Subsystem of AGORA2 Stenotrophomonas maltophilia ISMMS3, a genome-scale metabolic model of Stenotrophomonas maltophilia ISMMS3, version 2.01. It holds 26 reactions and 25 genes.

- H2O + Salicin 6-phosphate → 2-(Hydroxymethyl)phenol + D-Glucose 6-phosphate in the cytosol. 6-phospho-beta-glucosidase (EC 3.2.1.86), no gene assigned. MetaNetX MNXR68225.
- D-Glucose 6-phosphate ⇌ beta-D-glucose 6-phosphate in the cytosol. alpha-D-Glucose 6-phosphate ketol-isomerase (EC 5.3.1.9), encoded by Stenotrophomonas_maltophilia_ISMMS3__.RAST.CDS.1666. MetaNetX MNXR69084.
- beta-D-glucose 6-phosphate ⇌ D-Fructose 6-phosphate in the cytosol. beta-D-Glucose 6-phosphate ketol-isomerase (EC 5.3.1.9), encoded by Stenotrophomonas_maltophilia_ISMMS3__.RAST.CDS.1666. MetaNetX MNXR82946.
- ATP + D-Fructose 6-phosphate → ADP + D-Fructose 1,6-bisphosphate + H+ in the cytosol. Phosphofructokinase (EC 2.7.1.11), encoded by Stenotrophomonas_maltophilia_ISMMS3__.RAST.CDS.3636. MetaNetX MNXR102507.
- D-Fructose 1,6-bisphosphate ⇌ Dihydroxyacetone phosphate + Glyceraldehyde 3-phosphate in the cytosol. Fructose-Bisphosphate Aldolase (EC 4.1.2.13), encoded by Stenotrophomonas_maltophilia_ISMMS3__.RAST.CDS.3546. Rhea 14732; KEGG R01068; MetaNetX MNXR99459.
- Dihydroxyacetone phosphate ⇌ Glyceraldehyde 3-phosphate in the cytosol. Triose-Phosphate Isomerase (EC 5.3.1.1), encoded by Stenotrophomonas_maltophilia_ISMMS3__.RAST.CDS.3152. KEGG R01015; MetaNetX MNXR104918.
- Glyceraldehyde 3-phosphate + NAD+ + phosphate ⇌ 3-Phospho-D-glyceroyl phosphate + H+ + NADH in the cytosol. Glyceraldehyde-3-Phosphate Dehydrogenase (EC 1.2.1.12, 1.2.1.59), encoded by Stenotrophomonas_maltophilia_ISMMS3__.RAST.CDS.3552. Rhea 10303; KEGG R01061; MetaNetX MNXR100040.
- 3-Phospho-D-glycerate + ATP ⇌ 3-Phospho-D-glyceroyl phosphate + ADP in the cytosol. Phosphoglycerate Kinase (EC 2.7.2.3), encoded by Stenotrophomonas_maltophilia_ISMMS3__.RAST.CDS.3549. Rhea 14804; KEGG R01512; MetaNetX MNXR102538.
- D-Fructose 1,6-bisphosphate + H2O → D-Fructose 6-phosphate + phosphate in the cytosol. Fructose-Bisphosphatase (EC 3.1.3.11), encoded by Stenotrophomonas_maltophilia_ISMMS3__.RAST.CDS.49. MetaNetX MNXR99465.
- D-Glucose 6-phosphate ⇌ D-Fructose 6-phosphate in the cytosol. Glucose-6-Phosphate Isomerase (EC 5.3.1.9), encoded by Stenotrophomonas_maltophilia_ISMMS3__.RAST.CDS.1666. MetaNetX MNXR102535.
- D-Glucose 1-phosphate ⇌ D-Glucose 6-phosphate in the cytosol. Phosphoglucomutase (EC 5.4.2.2, 5.4.2.5, 5.4.2.8), encoded by Stenotrophomonas_maltophilia_ISMMS3__.RAST.CDS.328. KEGG R08639; MetaNetX MNXR102548.
- Ethanol + NAD+ ⇌ Acetaldehyde + H+ + NADH in the cytosol. alcohol dehydrogenase (ethanol) (EC 1.1.1.1, 1.1.1.71), encoded by Stenotrophomonas_maltophilia_ISMMS3__.RAST.CDS.3734 or Stenotrophomonas_maltophilia_ISMMS3__.RAST.CDS.1878 or Stenotrophomonas_maltophilia_ISMMS3__.RAST.CDS.57. Rhea 25293; KEGG R00754; MetaNetX MNXR95725.
- Acetaldehyde + H2O + NAD+ → Acetate + 2 H+ + NADH in the cytosol. Aldehyde Dehydrogenase (Acetaldehyde, NAD) (EC 1.2.1.3, 1.2.1.5), encoded by Stenotrophomonas_maltophilia_ISMMS3__.RAST.CDS.4348. Rhea 25297; KEGG R00710; MetaNetX MNXR95749.
- Acetate + ATP + CoA → Acetyl-CoA + AMP + Diphosphate in the cytosol. Acetyl Coenzyme A Synthetase (EC 6.2.1.1), encoded by Stenotrophomonas_maltophilia_ISMMS3__.RAST.CDS.4355. Rhea 23179; KEGG R00235; MetaNetX MNXR95413.
- S-Acetyldihydrolipoamide + CoA ⇌ Acetyl-CoA + dihydrolipoamide in the cytosol. pyruvate dehydrogenase (dihydrolipoamide) reversible (EC 2.3.1.12), encoded by Stenotrophomonas_maltophilia_ISMMS3__.RAST.CDS.3876. MetaNetX MNXR55828.
- dihydrolipoamide + NAD+ → H+ + lipoamide + NADH in the cytosol. pyruvate dehydrogenase (dihydrolipoamide dehydrogenase) (EC 1.8.1.4), encoded by Stenotrophomonas_maltophilia_ISMMS3__.RAST.CDS.2936 or Stenotrophomonas_maltophilia_ISMMS3__.RAST.CDS.3875. MetaNetX MNXR55548.
- D-Glyceraldehyde + H2O + NAD+ → D-glycerate + 2 H+ + NADH in the cytosol. aldehyde dehydrogenase D glyceraldehyde NAD, encoded by Stenotrophomonas_maltophilia_ISMMS3__.RAST.CDS.4348.
- D-Glycerate 2-phosphate ⇌ H2O + Phosphoenolpyruvate in the cytosol. Enolase (EC 4.2.1.11), encoded by Stenotrophomonas_maltophilia_ISMMS3__.RAST.CDS.1246 or Stenotrophomonas_maltophilia_ISMMS3__.RAST.CDS.1601. Rhea 10167; KEGG R00658; MetaNetX MNXR97932.
- ADP + H+ + Phosphoenolpyruvate → ATP + Pyruvate in the cytosol. Pyruvate Kinase (EC 2.7.1.40), encoded by Stenotrophomonas_maltophilia_ISMMS3__.RAST.CDS.3547. Rhea 18160; KEGG R00200; MetaNetX MNXR103371.
- L-lactate + NAD+ ⇌ H+ + NADH + Pyruvate in the cytosol. L-Lactate Dehydrogenase (EC 1.1.1.27), encoded by Stenotrophomonas_maltophilia_ISMMS3__.RAST.CDS.2658. Rhea 23447; KEGG R00703; MetaNetX MNXR101040.
- ATP + H2O + Pyruvate → AMP + 2 H+ + Phosphoenolpyruvate + phosphate in the cytosol. phosphoenolpyruvate synthase (EC 2.7.9.2), encoded by Stenotrophomonas_maltophilia_ISMMS3__.RAST.CDS.2793. MetaNetX MNXR4414.
- D-Glucose 1-phosphate + H2O ⇌ D-glucose + phosphate in the cytosol. Glucose-1-phosphatase (EC 3.1.3.10), encoded by Stenotrophomonas_maltophilia_ISMMS3__.RAST.CDS.1378. MetaNetX MNXR93648.
- ATP + D-glucose → ADP + D-Glucose 6-phosphate + H+ in the cytosol. Hexokinase (D-Glucose:ATP) (EC 2.7.1.1, 2.7.1.2), encoded by Stenotrophomonas_maltophilia_ISMMS3__.RAST.CDS.1679. Rhea 17828; KEGG R00299; MetaNetX MNXR100612.
- ATP + beta D-glucose → ADP + beta-D-glucose 6-phosphate + H+ in the cytosol. ATPD-glucose 6-phosphotransferase (EC 2.7.1.1), encoded by Stenotrophomonas_maltophilia_ISMMS3__.RAST.CDS.1679. MetaNetX MNXR5673.
- ATP + D-Tagatose 6-phosphate → ADP + H+ + D-Tagatose 1,6-biphosphate in the cytosol. Phosphofructokinase (EC 2.7.1.11), encoded by Stenotrophomonas_maltophilia_ISMMS3__.RAST.CDS.3636. MetaNetX MNXR4173.
- D-Glycerate 2-phosphate ⇌ 3-Phospho-D-glycerate in the cytosol. Phosphoglycerate Mutase (EC 5.4.2.1, 5.4.2.11, 5.4.2.12), encoded by Stenotrophomonas_maltophilia_ISMMS3__.RAST.CDS.876 or Stenotrophomonas_maltophilia_ISMMS3__.RAST.CDS.1337. Rhea 15904; KEGG R01518; MetaNetX MNXR102547.

Genes: Stenotrophomonas_maltophilia_ISMMS3__.RAST.CDS.4355, Stenotrophomonas_maltophilia_ISMMS3__.RAST.CDS.3734, Stenotrophomonas_maltophilia_ISMMS3__.RAST.CDS.1878, Stenotrophomonas_maltophilia_ISMMS3__.RAST.CDS.57, Stenotrophomonas_maltophilia_ISMMS3__.RAST.CDS.4348, Stenotrophomonas_maltophilia_ISMMS3__.RAST.CDS.1246, Stenotrophomonas_maltophilia_ISMMS3__.RAST.CDS.1601, Stenotrophomonas_maltophilia_ISMMS3__.RAST.CDS.3546, Stenotrophomonas_maltophilia_ISMMS3__.RAST.CDS.49, Stenotrophomonas_maltophilia_ISMMS3__.RAST.CDS.1378, Stenotrophomonas_maltophilia_ISMMS3__.RAST.CDS.1666, Stenotrophomonas_maltophilia_ISMMS3__.RAST.CDS.3552, Stenotrophomonas_maltophilia_ISMMS3__.RAST.CDS.1679, Stenotrophomonas_maltophilia_ISMMS3__.RAST.CDS.2658, Stenotrophomonas_maltophilia_ISMMS3__.RAST.CDS.3876, Stenotrophomonas_maltophilia_ISMMS3__.RAST.CDS.2936, Stenotrophomonas_maltophilia_ISMMS3__.RAST.CDS.3875, Stenotrophomonas_maltophilia_ISMMS3__.RAST.CDS.3636, Stenotrophomonas_maltophilia_ISMMS3__.RAST.CDS.3549, Stenotrophomonas_maltophilia_ISMMS3__.RAST.CDS.876, Stenotrophomonas_maltophilia_ISMMS3__.RAST.CDS.1337, Stenotrophomonas_maltophilia_ISMMS3__.RAST.CDS.328, Stenotrophomonas_maltophilia_ISMMS3__.RAST.CDS.2793, Stenotrophomonas_maltophilia_ISMMS3__.RAST.CDS.3547, Stenotrophomonas_maltophilia_ISMMS3__.RAST.CDS.3152